C5-BRANCHED DIBASIC ACID METABOLISM in an organism or community that the file does not name
Subsystem of AUG15_reduced_model_CF_ZeLa_P8_Bio144 (LewisLabUCSD/iCHO3K), a genome-scale metabolic model of an organism or community that the file does not name. It holds 6 reactions and 4 genes.

reaction | equation | compartment | EC | gene rule | PMID
Itaconate--CoA ligase (GDP-forming), mitochondrial | CoA + gtp c10h12n5o14p3 + itaconate c5h4o4 <=> phosphate + gdp c10h12n5o11p2 + itaconyl coa c26h35n7o19p3s | mitochondrion | 6.2.1.4 | Suclg1 and Suclg2 | -
L-Citramalyl-CoA hydro-lyase, mitochondrial | h2o + itaconyl coa c26h35n7o19p3s <=> (3s)-citramalyl-coa(5-); 2-hydroxy-2-methyl-butanedioyl - coa | mitochondrion | 4.2.1.56 | Clybl | -
L-Citramalyl-CoA pyruvate-lyase | (3s)-citramalyl-coa(5-); 2-hydroxy-2-methyl-butanedioyl - coa => pyruvate + acetyl-coa | mitochondrion | 4.1.3.25 | Clybl | -
Itaconate--CoA ligase (ADP-forming), mitochondrial | CoA + atp c10h12n5o13p3 + itaconate c5h4o4 <=> adp c10h12n5o10p2 + phosphate + itaconyl coa c26h35n7o19p3s | mitochondrion | 6.2.1.5 | Suclg1 and Sucla2 | -
mesaconate--CoA ligase (ADP-forming), mitochondrial | CoA + atp c10h12n5o13p3 + mesaconate;(e)-2-methyl-2-butenedioic acid <=> adp c10h12n5o10p2 + phosphate + mesaconyl-coa | mitochondrion | - | Suclg1 and Sucla2 | -
mesaconate--CoA ligase (GDP-forming) | CoA + gtp c10h12n5o14p3 + mesaconate;(e)-2-methyl-2-butenedioic acid <=> phosphate + gdp c10h12n5o11p2 + mesaconyl-coa | mitochondrion | - | Suclg1 and Suclg2 | -

Genes: Clybl, Suclg1, Suclg2, Sucla2